Biosynthesis of secondary metabolites - Cannabis sativa (hemp) (part 2 of 6)
KEGG pathway csav01110
Organism: Cannabis sativa (hemp) (Eukaryotes > Plants > Eudicots > Hemp family)
Derived from the reference map by orthology, which does not show that the pathway is active here.
Only part of this genome's gene assignments is listed here.

## Phylloquinone biosynthesis, chorismate (+ phytyl-PP) => phylloquinol (module M00932, complete in this genome)
Step 11: Demethylphylloquinol <=> Phylloquinol. Demethylphylloquinol + S-Adenosyl-L-methionine <=> Phylloquinol + S-Adenosyl-L-homocysteine (R04994, EC 2.1.1.329). Catalysed by demethylphylloquinol methyltransferase: 115712800.

## Riboflavin biosynthesis, plants and bacteria, GTP => riboflavin/FMN/FAD (module M00125, complete in this genome)
Step 1: GTP <=> 2,5-Diamino-6-(5-phospho-D-ribosylamino)pyrimidin-4(3H)-one. GTP + 4 H2O <=> Formate + 2,5-Diamino-6-(5-phospho-D-ribosylamino)pyrimidin-4(3H)-one + 2 Orthophosphate (R00425, EC 3.5.4.25). Catalysed by 3,4-dihydroxy 2-butanone 4-phosphate synthase / GTP cyclohydrolase II: 115718476, 115725035.
Step 2: 2,5-Diamino-6-(5-phospho-D-ribosylamino)pyrimidin-4(3H)-one <=> 5-Amino-6-(5'-phosphoribosylamino)uracil. 2,5-Diamino-6-(5-phospho-D-ribosylamino)pyrimidin-4(3H)-one + H2O <=> 5-Amino-6-(5'-phosphoribosylamino)uracil + Ammonia (R03459, EC 3.5.4.26). Catalysed by diaminohydroxyphosphoribosylaminopyrimidine deaminase / 5-amino-6-(5-phosphoribosylamino)uracil reductase: 115716701, 115720925, 133033029.
Step 3: 5-Amino-6-(5'-phosphoribosylamino)uracil <=> 5-Amino-6-(5'-phospho-D-ribitylamino)uracil. 5-Amino-6-(5'-phospho-D-ribitylamino)uracil + NADP+ <=> 5-Amino-6-(5'-phosphoribosylamino)uracil + NADPH + H+ (R03458, EC 1.1.1.193). Catalysed by diaminohydroxyphosphoribosylaminopyrimidine deaminase / 5-amino-6-(5-phosphoribosylamino)uracil reductase: 115716701, 115720925, 133033029.
Step 4: 5-Amino-6-(5'-phospho-D-ribitylamino)uracil <=> 5-Amino-6-(1-D-ribitylamino)uracil. 5-Amino-6-(5'-phospho-D-ribitylamino)uracil + H2O <=> 5-Amino-6-(1-D-ribitylamino)uracil + Orthophosphate (R07280, EC 3.1.3.104). Catalysed by FMN hydrolase / 5-amino-6-(5-phospho-D-ribitylamino)uracil phosphatase: 115718413, 133029070.
Step 5: New starting compound: D-Ribulose 5-phosphate <=> L-3,4-Dihydroxybutan-2-one 4-phosphate. D-Ribulose 5-phosphate <=> L-3,4-Dihydroxybutan-2-one 4-phosphate + Formate (R07281, EC 4.1.99.12). Catalysed by 3,4-dihydroxy 2-butanone 4-phosphate synthase / GTP cyclohydrolase II: 115718476, 115725035.
Step 6: 5-Amino-6-(1-D-ribitylamino)uracil + L-3,4-Dihydroxybutan-2-one 4-phosphate <=> 6,7-Dimethyl-8-(D-ribityl)lumazine. 5-Amino-6-(1-D-ribitylamino)uracil + L-3,4-Dihydroxybutan-2-one 4-phosphate <=> 6,7-Dimethyl-8-(D-ribityl)lumazine + 2 H2O + Orthophosphate (R04457, EC 2.5.1.78). Catalysed by 6,7-dimethyl-8-ribityllumazine synthase: 115722451.
Step 7: 6,7-Dimethyl-8-(D-ribityl)lumazine <=> Riboflavin. 2 6,7-Dimethyl-8-(D-ribityl)lumazine <=> Riboflavin + 5-Amino-6-(1-D-ribitylamino)uracil (R00066, EC 2.5.1.9). Catalysed by riboflavin synthase: 115710326, 115710457.
Step 8: Riboflavin <=> FMN. ATP + Riboflavin <=> ADP + FMN (R00549, EC 2.7.1.26). Catalysed by riboflavin kinase / FMN hydrolase: 115701504.
Step 9: FMN <=> FAD. ATP + FMN <=> Diphosphate + FAD (R00161, EC 2.7.7.2). Catalysed by FAD synthetase: 115722825.

## C5 isoprenoid biosynthesis, non-mevalonate pathway (module M00096, complete in this genome)
Step 1: D-Glyceraldehyde 3-phosphate + Pyruvate <=> 1-Deoxy-D-xylulose 5-phosphate. Pyruvate + D-Glyceraldehyde 3-phosphate <=> 1-Deoxy-D-xylulose 5-phosphate + CO2 (R05636, EC 2.2.1.7). Catalysed by 1-deoxy-D-xylulose-5-phosphate synthase: 115712335, 115722576, 115725622.
Step 2: 1-Deoxy-D-xylulose 5-phosphate <=> 2-C-Methyl-D-erythritol 4-phosphate. 2-C-Methyl-D-erythritol 4-phosphate + NADP+ <=> 1-Deoxy-D-xylulose 5-phosphate + NADPH + H+ (R05688, EC 1.1.1.267). Catalysed by 1-deoxy-D-xylulose-5-phosphate reductoisomerase: 115709371, 115709372.
Step 3: 2-C-Methyl-D-erythritol 4-phosphate <=> 4-(Cytidine 5'-diphospho)-2-C-methyl-D-erythritol. 2-C-Methyl-D-erythritol 4-phosphate + CTP <=> 4-(Cytidine 5'-diphospho)-2-C-methyl-D-erythritol + Diphosphate (R05633, EC 2.7.7.60). Catalysed by 2-C-methyl-D-erythritol 4-phosphate cytidylyltransferase: 115714928.
Step 4: 4-(Cytidine 5'-diphospho)-2-C-methyl-D-erythritol <=> 2-Phospho-4-(cytidine 5'-diphospho)-2-C-methyl-D-erythritol. 4-(Cytidine 5'-diphospho)-2-C-methyl-D-erythritol + ATP <=> 2-Phospho-4-(cytidine 5'-diphospho)-2-C-methyl-D-erythritol + ADP (R05634, EC 2.7.1.148). Catalysed by 4-diphosphocytidyl-2-C-methyl-D-erythritol kinase: 115721136, 133032957.
Step 5: 2-Phospho-4-(cytidine 5'-diphospho)-2-C-methyl-D-erythritol <=> 2-C-Methyl-D-erythritol 2,4-cyclodiphosphate. 2-Phospho-4-(cytidine 5'-diphospho)-2-C-methyl-D-erythritol <=> 2-C-Methyl-D-erythritol 2,4-cyclodiphosphate + CMP (R05637, EC 4.6.1.12). Catalysed by 2-C-methyl-D-erythritol 2,4-cyclodiphosphate synthase: 115716460.
Step 6: 2-C-Methyl-D-erythritol 2,4-cyclodiphosphate <=> 1-Hydroxy-2-methyl-2-butenyl 4-diphosphate. 2-C-Methyl-D-erythritol 2,4-cyclodiphosphate + 2 Reduced ferredoxin <=> 1-Hydroxy-2-methyl-2-butenyl 4-diphosphate + H2O + 2 Oxidized ferredoxin (R08689, EC 1.17.7.1). Catalysed by (E)-4-hydroxy-3-methylbut-2-enyl-diphosphate synthase: 115720893. Alternatively: 1-Hydroxy-2-methyl-2-butenyl 4-diphosphate + H2O + Oxidized flavodoxin <=> 2-C-Methyl-D-erythritol 2,4-cyclodiphosphate + Reduced flavodoxin (R10859, EC 1.17.7.3). Catalysed by (E)-4-hydroxy-3-methylbut-2-enyl-diphosphate synthase: 115720893.
Step 7: 1-Hydroxy-2-methyl-2-butenyl 4-diphosphate <=> Isopentenyl diphosphate. 1-Hydroxy-2-methyl-2-butenyl 4-diphosphate + 2 Reduced ferredoxin + 2 H+ <=> Isopentenyl diphosphate + 2 Oxidized ferredoxin + H2O (R05884, EC 1.17.7.4). Catalysed by 4-hydroxy-3-methylbut-2-en-1-yl diphosphate reductase: 115703163.
Step 8: Isopentenyl diphosphate <=> Dimethylallyl diphosphate (R01123, EC 5.3.3.2). Catalysed by isopentenyl-diphosphate Delta-isomerase: 133034960.

## Lysine biosynthesis, DAP aminotransferase pathway, aspartate => lysine (module M00527, complete in this genome)
Step 1: L-Aspartate <=> 4-Phospho-L-aspartate. ATP + L-Aspartate <=> ADP + 4-Phospho-L-aspartate (R00480, EC 2.7.2.4). Catalysed by aspartate kinase: 115700829, 115715268; bifunctional aspartokinase / homoserine dehydrogenase 1: 115713163.
Step 2: 4-Phospho-L-aspartate <=> L-Aspartate 4-semialdehyde. L-Aspartate 4-semialdehyde + Orthophosphate + NADP+ <=> 4-Phospho-L-aspartate + NADPH + H+ (R02291, EC 1.2.1.11). Catalysed by aspartate-semialdehyde dehydrogenase: 115721821.
Step 3: L-Aspartate 4-semialdehyde <=> (2S,4S)-4-Hydroxy-2,3,4,5-tetrahydrodipicolinate. L-Aspartate 4-semialdehyde + Pyruvate <=> (2S,4S)-4-Hydroxy-2,3,4,5-tetrahydrodipicolinate + H2O (R10147, EC 4.3.3.7). Catalysed by 4-hydroxy-tetrahydrodipicolinate synthase: 115706363.
Step 4: (2S,4S)-4-Hydroxy-2,3,4,5-tetrahydrodipicolinate <=> 2,3,4,5-Tetrahydrodipicolinate. 2,3,4,5-Tetrahydrodipicolinate + NAD+ + H2O <=> (2S,4S)-4-Hydroxy-2,3,4,5-tetrahydrodipicolinate + NADH + H+ (R04198, EC 1.17.1.8). Catalysed by 4-hydroxy-tetrahydrodipicolinate reductase: 115714182. Alternatively: 2,3,4,5-Tetrahydrodipicolinate + NADP+ + H2O <=> (2S,4S)-4-Hydroxy-2,3,4,5-tetrahydrodipicolinate + NADPH + H+ (R04199, EC 1.17.1.8). Catalysed by 4-hydroxy-tetrahydrodipicolinate reductase: 115714182.
Step 5: 2,3,4,5-Tetrahydrodipicolinate <=> LL-2,6-Diaminoheptanedioate. LL-2,6-Diaminoheptanedioate + 2-Oxoglutarate <=> 2,3,4,5-Tetrahydrodipicolinate + L-Glutamate + H2O (R07613, EC 2.6.1.83). Catalysed by LL-diaminopimelate aminotransferase: 115702162, 115704142, 133033172.
Step 6: LL-2,6-Diaminoheptanedioate <=> meso-2,6-Diaminoheptanedioate (R02735, EC 5.1.1.7). Catalysed by diaminopimelate epimerase: 115709342.
Step 7: meso-2,6-Diaminoheptanedioate <=> L-Lysine. meso-2,6-Diaminoheptanedioate <=> L-Lysine + CO2 (R00451, EC 4.1.1.20). Catalysed by diaminopimelate decarboxylase: 115706734.

## Ascorbate biosynthesis, plants, fructose-6P => ascorbate (module M00114, complete in this genome)
Step 1: D-Fructose 6-phosphate <=> D-Mannose 6-phosphate. D-Mannose 6-phosphate <=> D-Fructose 6-phosphate (R00772, EC 5.3.1.8). Catalysed by mannose-6-phosphate isomerase: 115722501.
Step 2: D-Mannose 6-phosphate <=> D-Mannose 1-phosphate (R01818, EC 5.4.2.8). Catalysed by phosphomannomutase: 115706546.
Step 3: D-Mannose 1-phosphate <=> GDP-mannose. GTP + D-Mannose 1-phosphate <=> Diphosphate + GDP-mannose (R00885, EC 2.7.7.13). Catalysed by mannose-1-phosphate guanylyltransferase: 115698098, 115704726, 115710270, 133030348.
Step 4: GDP-mannose <=> GDP-L-galactose (R00889, EC 5.1.3.18). Catalysed by GDP-D-mannose 3', 5'-epimerase: 115719031, 115724084.
Step 5: GDP-L-galactose <=> beta-L-Galactose 1-phosphate. GDP-L-galactose + D-Mannose 1-phosphate <=> beta-L-Galactose 1-phosphate + GDP-mannose (R07678, EC 2.7.7.69). Catalysed by GDP-L-galactose phosphorylase: 115697215, 115725518.
Step 6: beta-L-Galactose 1-phosphate <=> L-Galactose. beta-L-Galactose 1-phosphate + H2O <=> L-Galactose + Orthophosphate (R07674, EC 3.1.3.93). Catalysed by inositol-phosphate phosphatase / L-galactose 1-phosphate phosphatase: 115707333; inositol-phosphate phosphatase / L-galactose 1-phosphate phosphatase / histidinol-phosphatase: 115695844.
Step 7: L-Galactose <=> L-Galactono-1,4-lactone. L-Galactose + NAD+ <=> L-Galactono-1,4-lactone + NADH + H+ (R07675, EC 1.1.1.316). Catalysed by L-galactose dehydrogenase: 115704241, 133033188.
Step 8: L-Galactono-1,4-lactone <=> Ascorbate. L-Galactono-1,4-lactone + 2 Ferricytochrome c <=> Ascorbate + 2 Ferrocytochrome c + 2 H+ (R00640, EC 1.3.2.3). Catalysed by L-galactono-1,4-lactone dehydrogenase: 115711288.

## Gibberellin A12 biosynthesis, plants, GAPP => GA12 (module M00927, complete in this genome)
Step 1: Geranylgeranyl diphosphate <=> ent-Copalyl diphosphate (R02068, EC 5.5.1.13). Catalysed by ent-copalyl diphosphate synthase: 115703738.
Step 2: ent-Copalyl diphosphate <=> ent-Kaurene. ent-Copalyl diphosphate <=> ent-Kaurene + Diphosphate (R05092, EC 4.2.3.19). Catalysed by ent-kaurene synthase: 115712980.
Step 3: ent-Kaurene <=> Kaur-16-en-18-ol. ent-Kaurene + [Reduced NADPH---hemoprotein reductase] + Oxygen <=> Kaur-16-en-18-ol + [Oxidized NADPH---hemoprotein reductase] + H2O (R06291, EC 1.14.14.86). Catalysed by ent-kaurene oxidase: 115695692.
Step 4: Kaur-16-en-18-ol <=> Kaur-16-en-18-al. Kaur-16-en-18-ol + [Reduced NADPH---hemoprotein reductase] + Oxygen <=> Kaur-16-en-18-al + [Oxidized NADPH---hemoprotein reductase] + 2 H2O (R06292, EC 1.14.14.86). Catalysed by ent-kaurene oxidase: 115695692.
Step 5: Kaur-16-en-18-al <=> Kaur-16-en-18-oic acid. Kaur-16-en-18-al + [Reduced NADPH---hemoprotein reductase] + Oxygen <=> Kaur-16-en-18-oic acid + [Oxidized NADPH---hemoprotein reductase] + H2O (R06293, EC 1.14.14.86). Catalysed by ent-kaurene oxidase: 115695692.
Step 6: Kaur-16-en-18-oic acid <=> ent-7alpha-Hydroxykaur-16-en-19-oic acid. Kaur-16-en-18-oic acid + [Reduced NADPH---hemoprotein reductase] + Oxygen <=> ent-7alpha-Hydroxykaur-16-en-19-oic acid + [Oxidized NADPH---hemoprotein reductase] + H2O (R06294, EC 1.14.14.107). Catalysed by ent-kaurenoic acid monooxygenase: 115710887, 115715978.
Step 7: ent-7alpha-Hydroxykaur-16-en-19-oic acid <=> Gibberellin A12 aldehyde. ent-7alpha-Hydroxykaur-16-en-19-oic acid + [Reduced NADPH---hemoprotein reductase] + Oxygen <=> Gibberellin A12 aldehyde + [Oxidized NADPH---hemoprotein reductase] + 2 H2O (R06295, EC 1.14.14.107). Catalysed by ent-kaurenoic acid monooxygenase: 115710887, 115715978.
Step 8: Gibberellin A12 aldehyde <=> Gibberellin A12. Gibberellin A12 aldehyde + [Reduced NADPH---hemoprotein reductase] + Oxygen <=> Gibberellin A12 + [Oxidized NADPH---hemoprotein reductase] + H2O (R06297, EC 1.14.14.107). Catalysed by ent-kaurenoic acid monooxygenase: 115710887, 115715978.

## Gibberellin A4/A1 biosynthesis, plants, GA12/GA53 => GA4/GA1 (module M00928, complete in this genome)
Step 1: Gibberellin A12 <=> Gibberellin A15 open lactone. Gibberellin A12 + 2-Oxoglutarate + Oxygen <=> Gibberellin A15 open lactone + Succinate + CO2 (R06322, EC 1.14.11.12). Catalysed by gibberellin-44 dioxygenase: 115694716, 115704439, 115712114, 115715725, 115716895.
Step 2: Gibberellin A15 open lactone <=> Gibberellin A24. Gibberellin A15 open lactone + 2-Oxoglutarate + Oxygen <=> Gibberellin A24 + Succinate + CO2 + H2O (R06323, EC 1.14.11.12). Catalysed by gibberellin-44 dioxygenase: 115694716, 115704439, 115712114, 115715725, 115716895.
Step 3: Gibberellin A24 <=> Gibberellin A9. Gibberellin A24 <=> Gibberellin A9 + CO2 (R06326, EC 1.14.11.12). Catalysed by gibberellin-44 dioxygenase: 115694716, 115704439, 115712114, 115715725, 115716895.
Step 4: Gibberellin A9 <=> Gibberellin A4. Gibberellin A9 + 2-Oxoglutarate + Oxygen <=> Gibberellin A4 + Succinate + CO2 (R06336, EC 1.14.11.15). Catalysed by gibberellin 3beta-dioxygenase: 115704454, 115705300, 115720796, 115720809, 133034677.
Step 5: New starting compound: Gibberellin A53 <=> Gibberellin A44 diacid. Gibberellin A53 + 2-Oxoglutarate + Oxygen <=> Gibberellin A44 diacid + Succinate + CO2 (R05097, EC 1.14.11.12). Catalysed by gibberellin-44 dioxygenase: 115694716, 115704439, 115712114, 115715725, 115716895.
Step 6: Gibberellin A44 diacid <=> Gibberellin A19. Gibberellin A44 diacid + 2-Oxoglutarate + Oxygen <=> Gibberellin A19 + Succinate + CO2 + H2O (R03806, EC 1.14.11.12). Catalysed by gibberellin-44 dioxygenase: 115694716, 115704439, 115712114, 115715725, 115716895.
Step 7: Gibberellin A19 <=> Gibberellin A20. Gibberellin A19 + 2 2-Oxoglutarate + 2 Oxygen <=> Gibberellin A20 + 3 CO2 + 2 Succinate + H2O (R03807, EC 1.14.11.12). Catalysed by gibberellin-44 dioxygenase: 115694716, 115704439, 115712114, 115715725, 115716895.
Step 8: Gibberellin A20 <=> Gibberellin A1. Gibberellin A20 + 2-Oxoglutarate + Oxygen <=> Gibberellin A1 + Succinate + CO2 (R03009, EC 1.14.11.15). Catalysed by gibberellin 3beta-dioxygenase: 115704454, 115705300, 115720796, 115720809, 133034677.

## Castasterone biosynthesis, plants, campesterol => castasterone (module M00371, complete in this genome)
Step 1: Campesterol <=> 22alpha-Hydroxy-campesterol. Campesterol + Oxygen + [Reduced NADPH---hemoprotein reductase] <=> 22alpha-Hydroxy-campesterol + [Oxidized NADPH---hemoprotein reductase] + H2O (R07445, EC 1.14.14.178). Catalysed by steroid 22S-hydroxylase: 115714415; steroid 22S-hydroxylase: 115699387, 115700900.
Step 2: 22alpha-Hydroxy-campesterol <=> (22S)-22-Hydroxycampest-4-en-3-one. 22alpha-Hydroxy-campesterol + [Reduced NADPH---hemoprotein reductase] + Oxygen <=> (22S)-22-Hydroxycampest-4-en-3-one + [Oxidized NADPH---hemoprotein reductase] + 2 H2O (R07446, EC 1.14.19.79). Catalysed by 3beta,22alpha-dihydroxysteroid 3-dehydrogenase: 115705581.
Step 3: (22S)-22-Hydroxycampest-4-en-3-one <=> 22alpha-Hydroxy-5alpha-campestan-3-one. (22S)-22-Hydroxycampest-4-en-3-one + NADPH + H+ <=> 22alpha-Hydroxy-5alpha-campestan-3-one + NADP+ (R07447, EC 1.3.1.22). Catalysed by steroid 5-alpha-reductase: 115698233.
Step 4: 22alpha-Hydroxy-5alpha-campestan-3-one <=> 3-Dehydro-6-deoxoteasterone. 22alpha-Hydroxy-5alpha-campestan-3-one + [Reduced NADPH---hemoprotein reductase] + Oxygen <=> 3-Dehydro-6-deoxoteasterone + [Oxidized NADPH---hemoprotein reductase] + H2O (R07791, EC 1.14.14.147). Catalysed by 3-epi-6-deoxocathasterone 23-monooxygenase: 115714852; 3-epi-6-deoxocathasterone 23-monooxygenase: 115707571.
Step 5: 3-Dehydro-6-deoxoteasterone => 6-Deoxotyphasterol. Reaction R07473.
Step 6: 6-Deoxotyphasterol <=> 6-Deoxocastasterone. 6-Deoxotyphasterol + NADPH + H+ + Oxygen <=> 6-Deoxocastasterone + NADP+ + H2O (R07474, EC 1.14.-.-). Catalysed by typhasterol/6-deoxotyphasterol 2alpha-hydroxylase: 115707097.
Step 7: 6-Deoxocastasterone <=> 6alpha-Hydroxycastasterone. 6-Deoxocastasterone + Oxygen + [Reduced NADPH---hemoprotein reductase] <=> 6alpha-Hydroxycastasterone + H2O + [Oxidized NADPH---hemoprotein reductase] (R07450, EC 1.14.14.179). Catalysed by brassinosteroid 6-oxygenase: 115698729.
Step 8: 6alpha-Hydroxycastasterone <=> Castasterone. 6alpha-Hydroxycastasterone + Oxygen + [Reduced NADPH---hemoprotein reductase] <=> Castasterone + 2 H2O + [Oxidized NADPH---hemoprotein reductase] (R07451, EC 1.14.14.179). Catalysed by brassinosteroid 6-oxygenase: 115698729.

## C5 isoprenoid biosynthesis, mevalonate pathway (module M00095, complete in this genome)
Step 1: Acetyl-CoA <=> Acetoacetyl-CoA. 2 Acetyl-CoA <=> CoA + Acetoacetyl-CoA (R00238, EC 2.3.1.16, 2.3.1.9). Catalysed by acetyl-CoA C-acetyltransferase: 115699135, 115707261; acetyl-CoA acyltransferase 1: 115722526.
Step 2: Acetoacetyl-CoA + Acetyl-CoA <=> (S)-3-Hydroxy-3-methylglutaryl-CoA. (S)-3-Hydroxy-3-methylglutaryl-CoA + CoA <=> Acetyl-CoA + H2O + Acetoacetyl-CoA (R01978, EC 2.3.3.10). Catalysed by hydroxymethylglutaryl-CoA synthase: 115716237.
Step 3: (S)-3-Hydroxy-3-methylglutaryl-CoA <=> (R)-Mevalonate. (R)-Mevalonate + CoA + 2 NADP+ <=> (S)-3-Hydroxy-3-methylglutaryl-CoA + 2 NADPH + 2 H+ (R02082, EC 1.1.1.34). Catalysed by hydroxymethylglutaryl-CoA reductase (NADPH): 115702836, 115711722.
Step 4: (R)-Mevalonate <=> (R)-5-Phosphomevalonate. ATP + (R)-Mevalonate <=> ADP + (R)-5-Phosphomevalonate (R02245, EC 2.7.1.36). Catalysed by mevalonate kinase: 115719471.
Step 5: (R)-5-Phosphomevalonate <=> (R)-5-Diphosphomevalonate. ATP + (R)-5-Phosphomevalonate <=> ADP + (R)-5-Diphosphomevalonate (R03245, EC 2.7.4.2). Catalysed by phosphomevalonate kinase: 115716624.
Step 6: (R)-5-Diphosphomevalonate <=> Isopentenyl diphosphate. ATP + (R)-5-Diphosphomevalonate <=> ADP + Orthophosphate + Isopentenyl diphosphate + CO2 (R01121, EC 4.1.1.33). Catalysed by diphosphomevalonate decarboxylase: 115705753.
Step 7: Isopentenyl diphosphate <=> Dimethylallyl diphosphate. Reaction R01123 (133034960), as in step 8 of module M00096.

## Tryptophan biosynthesis, chorismate => tryptophan (module M00023, complete in this genome)
Step 1: Chorismate <=> Anthranilate. Chorismate + Ammonia <=> Anthranilate + Pyruvate + H2O (R00985, EC 4.1.3.27). Catalysed by anthranilate synthase component I: 115705837, 115718896; anthranilate synthase component II: 115724080. Alternatively: Chorismate + L-Glutamine <=> Anthranilate + Pyruvate + L-Glutamate (R00986, EC 4.1.3.27). Catalysed by anthranilate synthase component I: 115705837, 115718896; anthranilate synthase component II: 115724080.
Step 2: Anthranilate <=> N-(5-Phospho-D-ribosyl)anthranilate. N-(5-Phospho-D-ribosyl)anthranilate + Diphosphate <=> Anthranilate + 5-Phospho-alpha-D-ribose 1-diphosphate (R01073, EC 2.4.2.18). Catalysed by anthranilate phosphoribosyltransferase: 115709912.
Step 3: N-(5-Phospho-D-ribosyl)anthranilate <=> 1-(2-Carboxyphenylamino)-1-deoxy-D-ribulose 5-phosphate (R03509, EC 5.3.1.24). Catalysed by phosphoribosylanthranilate isomerase: 115721922.
Step 4: 1-(2-Carboxyphenylamino)-1-deoxy-D-ribulose 5-phosphate <=> Indoleglycerol phosphate. 1-(2-Carboxyphenylamino)-1-deoxy-D-ribulose 5-phosphate <=> Indoleglycerol phosphate + CO2 + H2O (R03508, EC 4.1.1.48). Catalysed by indole-3-glycerol phosphate synthase: 115699744.
Step 5: Indoleglycerol phosphate <=> L-Tryptophan. L-Serine + Indoleglycerol phosphate <=> L-Tryptophan + D-Glyceraldehyde 3-phosphate + H2O (R02722, EC 4.2.1.20). Catalysed by tryptophan synthase alpha chain: 115715024; tryptophan synthase beta chain: 115707802, 115708000; tryptophan synthase beta chain: 115700580.

## Glyoxylate cycle (module M00012, complete in this genome)
Step 1: Acetyl-CoA + Oxaloacetate <=> Citrate. Citrate + CoA <=> Acetyl-CoA + H2O + Oxaloacetate (R00351, EC 2.3.3.1). Catalysed by citrate synthase: 115699414, 115724911.
Step 2: Citrate <=> cis-Aconitate. Citrate <=> cis-Aconitate + H2O (R01325, EC 4.2.1.3). Catalysed by aconitate hydratase: 115699691, 115712750.
Step 3: cis-Aconitate <=> Isocitrate. Isocitrate <=> cis-Aconitate + H2O (R01900, EC 4.2.1.3). Catalysed by aconitate hydratase: 115699691, 115712750.
Step 4: Isocitrate <=> Glyoxylate. Isocitrate <=> Succinate + Glyoxylate (R00479, EC 4.1.3.1). Catalysed by isocitrate/methylisocitrate lyase: 115698845.
Step 5: Acetyl-CoA + Glyoxylate <=> (S)-Malate. (S)-Malate + CoA <=> Acetyl-CoA + H2O + Glyoxylate (R00472, EC 2.3.3.9). Catalysed by malate synthase: 115725057.
Step 6: (S)-Malate <=> Oxaloacetate. (S)-Malate + NAD+ <=> Oxaloacetate + NADH + H+ (R00342, EC 1.1.1.37). Catalysed by malate dehydrogenase: 115708841, 115723449; malate dehydrogenase: 115697281, 115704224, 115712229, 115723265, 133031648.

## Threonine biosynthesis, aspartate => homoserine => threonine (module M00018, complete in this genome)
Step 1: L-Aspartate <=> 4-Phospho-L-aspartate. Reaction R00480 (115700829, 115715268, 115713163), as in step 1 of module M00527.
Step 2: 4-Phospho-L-aspartate <=> L-Aspartate 4-semialdehyde. Reaction R02291 (115721821), as in step 2 of module M00527.
Step 3: L-Aspartate 4-semialdehyde <=> L-Homoserine. L-Homoserine + NAD+ <=> L-Aspartate 4-semialdehyde + NADH + H+ (R01773, EC 1.1.1.3). Catalysed by bifunctional aspartokinase / homoserine dehydrogenase 1: 115713163. Alternatively: L-Homoserine + NADP+ <=> L-Aspartate 4-semialdehyde + NADPH + H+ (R01775, EC 1.1.1.3). Catalysed by bifunctional aspartokinase / homoserine dehydrogenase 1: 115713163.
Step 4: L-Homoserine <=> O-Phospho-L-homoserine. ATP + L-Homoserine <=> ADP + O-Phospho-L-homoserine (R01771, EC 2.7.1.39). Catalysed by homoserine kinase: 115702859.
Step 5: O-Phospho-L-homoserine <=> L-Threonine. O-Phospho-L-homoserine + H2O <=> L-Threonine + Orthophosphate (R01466, EC 4.2.3.1). Catalysed by threonine synthase: 115706054.

## Flavanone biosynthesis, phenylalanine => naringenin (module M00137, complete in this genome)
Step 1: L-Phenylalanine <=> trans-Cinnamate. Reaction R00697 (115706668, 115709282, 115709383, 115709862, 115710186, 115710187, 115711262, 115711372), as in step 1 of module M00039.
Step 2: trans-Cinnamate <=> 4-Coumarate. Reaction R02253 (115709609, 115719463), as in step 2 of module M00039.
Step 3: 4-Coumarate <=> p-Coumaroyl-CoA. Reaction R01616 (115694777, 115699132, 115699364, 115710272, 115712547, 115715671, 115717276, 115725019), as in step 4 of module M00039.
Step 4: p-Coumaroyl-CoA <=> Naringenin chalcone. p-Coumaroyl-CoA + 3 Malonyl-CoA <=> Naringenin chalcone + 4 CoA + 3 CO2 (R01613, EC 2.3.1.74). Catalysed by chalcone synthase: 115699292, 115713254, 115724170.
Step 5: Naringenin chalcone <=> Naringenin. Naringenin <=> Naringenin chalcone (R02446, EC 5.5.1.6). Catalysed by chalcone isomerase: 115706946, 115716382.

## Cannabidiol biosynthesis, malonyl-CoA => cannabidiol/dronabinol (module M00894, complete in this genome)
Step 1: Malonyl-CoA <=> 3,5,7-Trioxododecanoyl-CoA. 3 Malonyl-CoA + Hexanoyl-CoA <=> 3 CoA + 3,5,7-Trioxododecanoyl-CoA + 3 CO2 (R10171, EC 2.3.1.206). Catalysed by 3,5,7-trioxododecanoyl-CoA synthase: 115699293, 115700696.
Step 2: 3,5,7-Trioxododecanoyl-CoA <=> 2,4-Dihydroxy-6-pentylbenzoate. 3,5,7-Trioxododecanoyl-CoA <=> CoA + 2,4-Dihydroxy-6-pentylbenzoate (R10278, EC 4.4.1.26). Catalysed by olivetolic acid cyclase: 115723437, 115723438.
Step 3: 2,4-Dihydroxy-6-pentylbenzoate <=> Cannabigerolate. Geranyl diphosphate + 2,4-Dihydroxy-6-pentylbenzoate <=> Diphosphate + Cannabigerolate (R10176, EC 2.5.1.102). Catalysed by geranyl-pyrophosphate---olivetolic acid geranyltransferase: 115713185.
Step 4: Cannabigerolate <=> Cannabidiolic acid. Cannabigerolate + Oxygen <=> Cannabidiolic acid + Hydrogen peroxide (R10160, EC 1.21.3.8). Catalysed by cannabidiolic acid synthase: 115697762.
Step 5: Cannabidiolic acid => Cannabidiol. Cannabidiolic acid <=> Cannabidiol + CO2 (R12103). Non-enzymatic.
Step 6: From the product of step 3: Cannabigerolate <=> Delta9-Tetrahydrocannabinolate. Cannabigerolate + Oxygen <=> Delta9-Tetrahydrocannabinolate + Hydrogen peroxide (R12101, EC 1.21.3.7). Catalysed by tetrahydrocannabinolic acid synthase: 115696476, 115696884, 115696909, 115696966, 115697083, 115697880, 115697901.
Step 7: Delta9-Tetrahydrocannabinolate => Dronabinol. Delta9-Tetrahydrocannabinolate <=> Dronabinol + CO2 (R12102). Non-enzymatic.

## Abscisic acid biosynthesis, plants, 9'-cis-neoxanthin/9-cis-violaxanthin => abscisic acid (module M00372, complete in this genome)
Step 1: 9'-cis-Neoxanthin <=> Xanthoxin. 9'-cis-Neoxanthin + Oxygen <=> Xanthoxin + C25-Allenic-apo-aldehyde (R06952, EC 1.13.11.51). Catalysed by 9-cis-epoxycarotenoid dioxygenase: 115697757, 115706646, 115709251, 133030900.
Step 2: New starting compound: 9-cis-Violaxanthin <=> Xanthoxin. 9-cis-Violaxanthin + Oxygen <=> Xanthoxin + C25-Epoxy-apo-aldehyde (R06953, EC 1.13.11.51). Catalysed by 9-cis-epoxycarotenoid dioxygenase: 115697757, 115706646, 115709251, 133030900.
Step 3: Xanthoxin <=> Abscisic aldehyde. Xanthoxin + NAD+ <=> Abscisic aldehyde + NADH + H+ (R06954, EC 1.1.1.288). Catalysed by xanthoxin dehydrogenase: 115698597.
Step 4: Abscisic aldehyde <=> Abscisate. Abscisic aldehyde + H2O + Oxygen <=> Abscisate + Hydrogen peroxide (R06957, EC 1.2.3.14). Catalysed by abscisic-aldehyde oxidase: 115718878, 115718879, 115718880, 115718981, 133032909, 133032984, 133034754.

## Leucine biosynthesis, 2-oxoisovalerate => 2-oxoisocaproate (module M00432, complete in this genome)
Step 1: 3-Methyl-2-oxobutanoic acid + Acetyl-CoA <=> alpha-Isopropylmalate. alpha-Isopropylmalate + CoA <=> Acetyl-CoA + 3-Methyl-2-oxobutanoic acid + H2O (R01213, EC 2.3.3.13). Catalysed by 2-isopropylmalate synthase: 115722271.
Step 2: alpha-Isopropylmalate <=> (2R,3S)-3-Isopropylmalate. alpha-Isopropylmalate <=> 2-Isopropylmaleate + H2O (R03968, EC 4.2.1.33). Catalysed by 3-isopropylmalate/(R)-2-methylmalate dehydratase large subunit: 115722539; 3-isopropylmalate/(R)-2-methylmalate dehydratase small subunit: 115716722. Then: (2R,3S)-3-Isopropylmalate <=> 2-Isopropylmaleate + H2O (R04001, EC 4.2.1.33). Catalysed by 3-isopropylmalate/(R)-2-methylmalate dehydratase large subunit: 115722539; 3-isopropylmalate/(R)-2-methylmalate dehydratase small subunit: 115716722.
Step 3: (2R,3S)-3-Isopropylmalate => 4-Methyl-2-oxopentanoate. (2R,3S)-3-Isopropylmalate + NAD+ <=> (2S)-2-Isopropyl-3-oxosuccinate + NADH + H+ (R04426, EC 1.1.1.85). Catalysed by 3-isopropylmalate dehydrogenase: 115722254. Then: 4-Methyl-2-oxopentanoate + CO2 <=> (2S)-2-Isopropyl-3-oxosuccinate (R01652). Non-enzymatic.

## Melatonin biosynthesis, plants, tryptophan => serotonin => melatonin (module M00936, complete in this genome)
Step 1: L-Tryptophan <=> Tryptamine. L-Tryptophan <=> Tryptamine + CO2 (R00685, EC 4.1.1.105, 4.1.1.28). Catalysed by aromatic-L-amino-acid/L-tryptophan decarboxylase: 115696858, 115697085, 115700874, 115715119, 115721792, 115721880, 115721881, 115721908, 115721923, 115721953, 115723206, 115725218, 115725219, 133037429.
Step 2: Tryptamine <=> Serotonin. Tryptamine + [Reduced NADPH---hemoprotein reductase] + Oxygen <=> Serotonin + [Oxidized NADPH---hemoprotein reductase] + H2O (R12659, EC 1.14.14.186). Catalysed by tryptamine 5-hydroxylase: 115714384.
Step 3: Serotonin <=> N-Acetylserotonin. Acetyl-CoA + Serotonin <=> CoA + N-Acetylserotonin (R02911, EC 2.3.1.87). Catalysed by aralkylamine N-acetyltransferase: 115716162, 115725561.
Step 4: N-Acetylserotonin <=> Melatonin. S-Adenosyl-L-methionine + N-Acetylserotonin <=> S-Adenosyl-L-homocysteine + Melatonin (R03130, EC 2.1.1.4). Catalysed by caffeic acid 3-O-methyltransferase / acetylserotonin O-methyltransferase / flavone 3'-O-methyltransferase: 115703695, 115703767, 115704150, 115704696, 115704986, 115706436, 115706437, 115706439, 115706440, 115706441, 115708263, 115708264, 115716367, 115716906, 115721930, 115723302, 133031098, 133033009, 133036025; acetylserotonin O-methyltransferase, plant: 115698874, 115700239, 115701238, 115701431, 115703311, 115708181, 115718850, 115719064, 115719337, 115721876, 115723918, 133028938, 133039008, 133039009.

## Lutein biosynthesis, plants, lycopene => lutein (module M01040, complete in this genome)
Step 1: Lycopene <=> delta-Carotene (R06963, EC 5.5.1.18). Catalysed by lycopene epsilon-cyclase: 115702236.
Step 2: delta-Carotene <=> alpha-Carotene (R06962, EC 5.5.1.19). Catalysed by lycopene beta-cyclase: 115709943.
Step 3: alpha-Carotene <=> Zeinoxanthin. alpha-Carotene + 2 Reduced ferredoxin + H+ + Oxygen <=> Zeinoxanthin + 2 Oxidized ferredoxin + H2O (R07530, EC 1.14.15.24, 1.14.-.-). Catalysed by beta-carotene 3-hydroxylase: 115716368, 115725063, 133037934; beta-ring hydroxylase: 115694690.
Step 4: Zeinoxanthin <=> Lutein. Zeinoxanthin + [Reduced NADPH---hemoprotein reductase] + Oxygen <=> Lutein + [Oxidized NADPH---hemoprotein reductase] + H2O (R07531, EC 1.14.14.158). Catalysed by carotenoid epsilon hydroxylase: 115723298.

## Xanthophyll cycle (module M01046, complete in this genome)
Step 1: Violaxanthin <=> Antheraxanthin. Violaxanthin + Ascorbate <=> Antheraxanthin + Dehydroascorbate + H2O (R07178, EC 1.23.5.1). Catalysed by violaxanthin de-epoxidase: 115716795.
Step 2: Antheraxanthin <=> Zeaxanthin. Antheraxanthin + Ascorbate <=> Zeaxanthin + Dehydroascorbate + H2O (R07179, EC 1.23.5.1). Catalysed by violaxanthin de-epoxidase: 115716795.
Step 3: Zeaxanthin <=> Antheraxanthin. Zeaxanthin + 2 Reduced ferredoxin + 2 H+ + Oxygen <=> Antheraxanthin + 2 Oxidized ferredoxin + H2O (R06946, EC 1.14.15.21). Catalysed by zeaxanthin epoxidase: 115712755.
Step 4: Antheraxanthin <=> Violaxanthin. Antheraxanthin + 2 Reduced ferredoxin + 2 H+ + Oxygen <=> Violaxanthin + 2 Oxidized ferredoxin + H2O (R06947, EC 1.14.15.21). Catalysed by zeaxanthin epoxidase: 115712755.

## Zeaxanthin biosynthesis, lycopene => beta-carotene => zeaxanthin (module M01045, complete in this genome)
Step 1: Lycopene <=> gamma-Carotene (R05341, EC 5.5.1.19). Catalysed by lycopene beta-cyclase: 115709943.
Step 2: gamma-Carotene <=> beta-Carotene (R03824, EC 5.5.1.19). Catalysed by lycopene beta-cyclase: 115709943.
Step 3: beta-Carotene <=> beta-Cryptoxanthin. beta-Carotene + 2 Reduced ferredoxin + H+ + Oxygen <=> beta-Cryptoxanthin + 2 Oxidized ferredoxin + H2O (R07558, EC 1.14.15.24, 1.14.-.-). Catalysed by beta-carotene 3-hydroxylase: 115716368, 115725063, 133037934; beta-ring hydroxylase: 115694690.
Step 4: beta-Cryptoxanthin <=> Zeaxanthin. beta-Cryptoxanthin + 2 Reduced ferredoxin + H+ + Oxygen <=> Zeaxanthin + 2 Oxidized ferredoxin + H2O (R07559, EC 1.14.15.24, 1.14.-.-). Catalysed by beta-carotene 3-hydroxylase: 115716368, 115725063, 133037934; beta-ring hydroxylase: 115694690.

## Ethylene biosynthesis, methionine => ethylene (module M00368, complete in this genome)
Step 1: L-Methionine <=> S-Adenosyl-L-methionine. Orthophosphate + Diphosphate + S-Adenosyl-L-methionine <=> ATP + L-Methionine + H2O (R00177, EC 2.5.1.6). Catalysed by S-adenosylmethionine synthetase: 115711343, 115711364, 115719259, 133033199.
Step 2: S-Adenosyl-L-methionine <=> 1-Aminocyclopropane-1-carboxylate. S-Adenosyl-L-methionine <=> 1-Aminocyclopropane-1-carboxylate + 5'-Methylthioadenosine (R00179, EC 4.4.1.14). Catalysed by 1-aminocyclopropane-1-carboxylate synthase: 115696400, 115704963, 115712396, 115716540, 133037742; 1-aminocyclopropane-1-carboxylate synthase 1/2/6: 115704849, 115717044.
Step 3: 1-Aminocyclopropane-1-carboxylate <=> Ethylene. 1-Aminocyclopropane-1-carboxylate + Ascorbate + Oxygen <=> Ethylene + Cyanide ion + Dehydroascorbate + CO2 + 2 H2O (R07214, EC 1.14.17.4). Catalysed by aminocyclopropanecarboxylate oxidase: 115699408, 115699412, 115702109, 115704991, 115707397.

## C10-C20 isoprenoid biosynthesis, bacteria (module M00364, complete in this genome)
Step 1: Dimethylallyl diphosphate + Isopentenyl diphosphate <=> Geranyl diphosphate. Dimethylallyl diphosphate + Isopentenyl diphosphate <=> Diphosphate + Geranyl diphosphate (R01658, EC 2.5.1.1). Catalysed by farnesyl diphosphate synthase: 115707243, 115725517; geranylgeranyl diphosphate synthase, type II: 115700182, 115714435, 115717558, 115721984; geranyl diphosphate synthase: 115697919.
